Pathway: Oxidative phosphorylation - Stenotrophomonas sp. MYb57
KEGG pathway stem00190
Organism: Stenotrophomonas sp. MYb57 (Prokaryotes > Bacteria > other Gammaproteobacteria > Stenotrophomonas)
Projected from a reference pathway through KEGG orthologs, so not all of it need apply to this organism.
Class: Metabolism > Energy metabolism

Reactions:
* Succinate + Quinone => Fumarate + Hydroquinone. Quinone + Succinate <=> Hydroquinone + Fumarate (R02164, EC 1.3.5.1). Catalysed by succinate dehydrogenase flavoprotein subunit: CLM74_08675; succinate dehydrogenase iron-sulfur subunit: CLM74_08680; succinate dehydrogenase cytochrome b subunit: sdhC (CLM74_08665); succinate dehydrogenase membrane anchor subunit: sdhD (CLM74_08670).
* Ubiquinone + NADH + H+ => Ubiquinol + NAD+. Ubiquinone + NADH + H+ + 4 H+ <=> Ubiquinol + NAD+ + 4 H+ (R11945, EC 7.1.1.2). Catalysed by NADH-quinone oxidoreductase subunit A: CLM74_15005; NADH-quinone oxidoreductase subunit B: CLM74_15000; NADH-quinone oxidoreductase subunit C: CLM74_14995; NADH-quinone oxidoreductase subunit D: CLM74_14990; NADH-quinone oxidoreductase subunit E: CLM74_14985; NADH-quinone oxidoreductase subunit F: CLM74_14980; NADH-quinone oxidoreductase subunit G: nuoG (CLM74_14975); NADH-quinone oxidoreductase subunit H: CLM74_14970; NADH-quinone oxidoreductase subunit I: CLM74_14965; NADH-quinone oxidoreductase subunit J: CLM74_14960; NADH-quinone oxidoreductase subunit K: CLM74_14955; NADH-quinone oxidoreductase subunit L: CLM74_14950; NADH-quinone oxidoreductase subunit M: CLM74_14945; NADH-quinone oxidoreductase subunit N: CLM74_14940.

Other genes on the map:
* CLM74_06590: FAD-dependent oxidoreductase [K03885; EC 1.6.5.9]
* CLM74_18960: FAD-dependent oxidoreductase [K03885; EC 1.6.5.9]
* petA (CLM74_07730): ubiquinol-cytochrome c reductase iron-sulfur subunit [K00411; EC 7.1.1.8]
* CLM74_07735: cytochrome b [K00412]
* CLM74_07740: cytochrome c1 [K00413]
* CLM74_01790: protoheme IX farnesyltransferase [K02257; EC 2.5.1.141]
* cyoD (CLM74_06205): cytochrome o ubiquinol oxidase subunit IV [K02300]
* cyoD (CLM74_19940): cytochrome o ubiquinol oxidase subunit IV [K02300]
* CLM74_01765: cytochrome c oxidase subunit 3 [K02276; EC 7.1.1.9]
* ctaD (CLM74_01750): cytochrome c oxidase subunit I [K02274; EC 7.1.1.9]
* coxB (CLM74_01745): cytochrome c oxidase subunit II [K02275; EC 7.1.1.9]
* CLM74_01760: cytochrome c oxidase assembly protein [K02258]
* CLM74_01785: heme A synthase [K02259; EC 1.17.99.9]
* cyoC (CLM74_06200): cytochrome o ubiquinol oxidase subunit III [K02299]
* cyoC (CLM74_19945): cytochrome o ubiquinol oxidase subunit III [K02299]
* cyoB (CLM74_06195): cytochrome o ubiquinol oxidase subunit I [K02298; EC 7.1.1.3]
* cyoB (CLM74_19950): cytochrome o ubiquinol oxidase subunit I [K02298; EC 7.1.1.3]
* cyoA (CLM74_06190): ubiquinol oxidase subunit II [K02297; EC 7.1.1.3]
* cyoA (CLM74_19955): ubiquinol oxidase subunit II [K02297; EC 7.1.1.3]
* CLM74_14375: cytochrome d terminal oxidase subunit 1 [K00425; EC 7.1.1.7]
* CLM74_20655: cytochrome ubiquinol oxidase subunit I [K00425; EC 7.1.1.7]
* cydB (CLM74_14380): cytochrome d ubiquinol oxidase subunit II [K00426; EC 7.1.1.7]
* cydB (CLM74_20650): cytochrome d ubiquinol oxidase subunit II [K00426; EC 7.1.1.7]
* CLM74_14385: cytochrome bd-I oxidase subunit CydX [K00424; EC 7.1.1.7]
* CLM74_00875: cytochrome C [K08738]
* CLM74_18450: F0F1 ATP synthase subunit alpha [K02111; EC 7.1.2.2, 7.2.2.1]
* atpD (CLM74_18440): F0F1 ATP synthase subunit beta [K02112; EC 7.1.2.2, 7.2.2.1]
* CLM74_18445: F0F1 ATP synthase subunit gamma [K02115]
* CLM74_18455: F0F1 ATP synthase subunit delta [K02113]
* CLM74_18435: F0F1 ATP synthase subunit epsilon [K02114]
* CLM74_18470: F0F1 ATP synthase subunit A [K02108]
* CLM74_18460: F0F1 ATP synthase subunit B [K02109]
* CLM74_18465: F0F1 ATP synthase subunit C [K02110]
* CLM74_17475: inorganic diphosphatase [K01507; EC 3.6.1.1]
* ppk1 (CLM74_04390): polyphosphate kinase 1 [K00937; EC 2.7.4.1]
* ppk2 (CLM74_03870): polyphosphate kinase 2 [K22468; EC 2.7.4.34]

Modules complete in this genome:
* Cytochrome bd ubiquinol oxidase (M00153)
* NADH:quinone oxidoreductase, prokaryotes (M00144)
* Succinate dehydrogenase, prokaryotes (M00149)
* Cytochrome bc1 complex respiratory unit (M00151)
* Cytochrome c oxidase, prokaryotes (M00155)
* Cytochrome o ubiquinol oxidase (M00417)
* F-type ATPase, prokaryotes and chloroplasts (M00157)
